Cardiolipin Biosynthesis CL(20:4(5Z,8Z,11Z,14Z)/18:2(9Z,12Z)/20:4(5Z,8Z,11Z,14Z)/22:5(7Z,10Z,13Z,16Z,19Z)) (SMP0029681, PW030558)

Organism: Homo sapiens
Category: Metabolic

Reactions and transport:
1. NADH + Dihydroxyacetone phosphate + Hydrogen Ion => NAD + Glycerol 3-phosphate; catalysed by Glycerol-3-phosphate dehydrogenase [NAD(+)], cytoplasmic (GPD1)
2. Arachidonyl-CoA + Glycerol 3-phosphate => Coenzyme A + LPA(20:4(5Z,8Z,11Z,14Z)/0:0); catalysed by Glycerol-3-phosphate acyltransferase 1, mitochondrial (GPAM)
3. Linoleoyl-CoA + LPA(20:4(5Z,8Z,11Z,14Z)/0:0) => PA(20:4(5Z,8Z,11Z,14Z)/18:2(9Z,12Z)) + Coenzyme A; catalysed by 1-acyl-sn-glycerol-3-phosphate acyltransferase epsilon (AGPAT5)
4. PA(20:4(5Z,8Z,11Z,14Z)/18:2(9Z,12Z)) + Cytidine triphosphate => CDP-DG(20:4(5Z,8Z,11Z,14Z)/18:2(9Z,12Z)) + Pyrophosphate; catalysed by Phosphatidate cytidylyltransferase 2 (CDS2); EC 2.7.7.41
5. CDP-DG(20:4(5Z,8Z,11Z,14Z)/18:2(9Z,12Z)) + Glycerol 3-phosphate => Cytidine monophosphate + PGP(20:4(5Z,8Z,11Z,14Z)/18:2(9Z,12Z)); catalysed by CDP-diacylglycerol--glycerol-3-phosphate 3-phosphatidyltransferase, mitochondrial (PGS1); EC 2.7.8.5
6. Water + PGP(20:4(5Z,8Z,11Z,14Z)/18:2(9Z,12Z)) => PG(20:4(5Z,8Z,11Z,14Z)/18:2(9Z,12Z)) + Phosphate; catalysed by Phosphatidylglycerophosphatase and protein-tyrosine phosphatase 1 (PTPMT1)
7. CDP-DG(20:4(5Z,8Z,11Z,14Z)/22:5(7Z,10Z,13Z,16Z,19Z)) + PG(20:4(5Z,8Z,11Z,14Z)/18:2(9Z,12Z)) => CL(20:4(5Z,8Z,11Z,14Z)/18:2(9Z,12Z)/20:4(5Z,8Z,11Z,14Z)/22:5(7Z,10Z,13Z,16Z,19Z)) + Cytidine monophosphate; catalysed by Cardiolipin synthase (CRLS1)

Linked pathways:
Glycolysis via Dihydroxyacetone phosphate

Proteins:
Phosphatidate cytidylyltransferase 2 (CDS2, O95674); Cardiolipin synthase (CRLS1, Q9UJA2); CDP-diacylglycerol--glycerol-3-phosphate 3-phosphatidyltransferase, mitochondrial (PGS1, Q32NB8); Glycerol-3-phosphate acyltransferase 1, mitochondrial (GPAM, Q9HCL2); Glycerol-3-phosphate dehydrogenase [NAD(+)], cytoplasmic (GPD1, P21695); Phosphatidylglycerophosphatase and protein-tyrosine phosphatase 1 (PTPMT1, Q8WUK0); 1-acyl-sn-glycerol-3-phosphate acyltransferase epsilon (AGPAT5, Q9NUQ2)

Metabolites:
Arachidonyl-CoA; CDP-DG(20:4(5Z,8Z,11Z,14Z)/18:2(9Z,12Z)); CDP-DG(20:4(5Z,8Z,11Z,14Z)/22:5(7Z,10Z,13Z,16Z,19Z)); CL(20:4(5Z,8Z,11Z,14Z)/18:2(9Z,12Z)/20:4(5Z,8Z,11Z,14Z)/22:5(7Z,10Z,13Z,16Z,19Z)); Coenzyme A; Cytidine monophosphate; Cytidine triphosphate; Dihydroxyacetone phosphate; Glycerol 3-phosphate; Hydrogen Ion; LPA(20:4(5Z,8Z,11Z,14Z)/0:0); Linoleoyl-CoA; NAD; NADH; PA(20:4(5Z,8Z,11Z,14Z)/18:2(9Z,12Z)); PG(20:4(5Z,8Z,11Z,14Z)/18:2(9Z,12Z)); PGP(20:4(5Z,8Z,11Z,14Z)/18:2(9Z,12Z)); Phosphate; Pyrophosphate; Water

Description:
Cardiolipin (CL) is an important component of the inner mitochondrial membrane where it constitutes about 20% of the total lipid composition. It is essential for the optimal function of numerous enzymes that are involved in mitochondrial energy metabolism. (Wikipedia) Cardiolipin biosynthesis occurs mainly in the mitochondria, but there also exists an alternative synthesis route for CDP-diacylglycerol that takes place in the endoplasmic reticulum. This second route may supplement this pathway. All membrane-localized enzymes are coloured dark green in the image. First, dihydroxyacetone phosphate (or glycerone phosphate) from glycolysis is used by the cytosolic enzyme glycerol-3-phosphate dehydrogenase [NAD(+)] to synthesize sn-glycerol 3-phosphate. Second, the mitochondrial outer membrane enzyme glycerol-3-phosphate acyltransferase esterifies an acyl-group to the sn-1 position of sn-glycerol 3-phosphate to form 1-acyl-sn-glycerol 3-phosphate (lysophosphatidic acid or LPA). Third, the enzyme 1-acyl-sn-glycerol-3-phosphate acyltransferase converts LPA into phosphatidic acid (PA or 1,2-diacyl-sn-glycerol 3-phosphate) by esterifying an acyl-group to the sn-2 position of the glycerol backbone. PA is then transferred to the inner mitochondrial membrane to continue cardiolipin synthesis. Fourth, magnesium-dependent phosphatidate cytidylyltransferase catalyzes the conversion of PA into CDP-diacylglycerol. Fifth, CDP-diacylglycerol--glycerol-3-phosphate 3-phosphatidyltransferase synthesizes phosphatidylglycerophosphate (PGP). Sixth, phosphatidylglycerophosphatase and protein-tyrosine phosphatase dephosphorylates PGP to form phosphatidylglycerol (PG). Last, cardiolipin synthase catalyzes the synthesis of cardiolipin by transferring a phosphatidyl group from a second CDP-diacylglycerol to PG. It requires a divalent metal cation cofactor.

References:
PMID 16678169, PMID 21173190, PMID 22409430, PMID 18238778, PMID 16460752, PMID 24549054, PMID 7772607, PMID 14702039, PMID 17974005